One subsystem of GCA_013304445.1 (dienerlab/2026_strain_course), a genome-scale metabolic model of an organism or community that the file does not name: 7 reactions and 3 genes.

- 2-Oxoglutarate + L-Leucine <=> L-Glutamate + 4MOP in the cytosol. L-Leucine:2-oxoglutarate aminotransferase (EC 2.6.1.42), encoded by JAAITA010000004_1_126. KEGG R01090; MetaNetX MNXR96229.
- 2-Oxoglutarate + L-Valine <=> L-Glutamate + 3-Methyl-2-oxobutanoate in the cytosol. L-Valine:2-oxoglutarate aminotransferase (EC 2.6.1.42), encoded by JAAITA010000004_1_126. KEGG R01214; MetaNetX MNXR96230.
- 2-Oxoglutarate + L-Isoleucine <=> L-Glutamate + 3MOP in the cytosol. L-Isoleucine:2-oxoglutarate aminotransferase (EC 2.6.1.42), encoded by JAAITA010000004_1_126. KEGG R02199; MetaNetX MNXR96228.
- H+ + NADH + 4MOP => NAD + D-2-Hydroxyisocaproate in the cytosol. D-2-hydroxyacid dehydrogenase (NAD(+)) (EC 1.1.1.345), encoded by JAAITA010000021_1_24.
- H+ + NADH + Crotonyl-CoA => NAD + Butyryl-CoA in the cytosol. Butanoyl-CoA:(acceptor) 2,3-oxidoreductase (EC 1.3.1.44), encoded by JAAITA010000001_1_267. KEGG R01171; MetaNetX MNXR95305.
- H+ + NADH + (2E)-Hexenoyl-CoA => NAD + Hexanoyl-CoA in the cytosol. trans-2-hexenoyl-CoA  reductase (NAD+) (EC 1.3.1.44), encoded by JAAITA010000001_1_267. MetaNetX MNXR117632.
- H+ + NADH + 4-methylpent-2-enoyl-CoA => NAD + 4-methylpentanoyl-CoA in the cytosol. trans-2-enoyl-CoA reductase (NAD+) (EC 1.3.1.44), encoded by JAAITA010000001_1_267.

Subsystem: L-leucine degradation IV (Stickland reaction)